One subsystem of AGORA2 Staphylococcus aureus M1462, a genome-scale metabolic model of Staphylococcus aureus M1462, version 2.01: 3 reactions and 1 gene.

- 4-Hydroxymethylsalicylate + 2 H+ + NADH + O2 => 4-Hydroxymethylcatechol + CO2 + H2O + NAD+ in the cytosol. salicylate,NADH:oxygen oxidoreductase (EC 1.14.13.1), encoded by U99_RS15525.
- 2 H+ + m-Cresotic acid + NADH + O2 => 4-Methylcatechol + CO2 + H2O + NAD+ in the cytosol. salicylate,NADH:oxygen oxidoreductase (EC 1.14.13.1), encoded by U99_RS15525.
- 3-Methylsalicylate + 2 H+ + NADH + O2 => 3-Methylcatechol + CO2 + H2O + NAD+ in the cytosol. salicylate,NADH:oxygen oxidoreductase (EC 1.14.13.1), encoded by U99_RS15525.

Subsystem: Naphthalene degradation